# Cardiolipin Biosynthesis CL(18:1(9Z)/18:4(6Z,9Z,12Z,15Z)/20:4(5Z,8Z,11Z,14Z)/18:0) (SMP0653563)

Organism: Rattus norvegicus
Category: Metabolite Pathway / Metabolic
Propagated by homology from SMP021507

## Description
Cardiolipin (CL) is an important component of the inner mitochondrial membrane where it constitutes about 20% of the total lipid composition. It is essential for the optimal function of numerous enzymes that are involved in mitochondrial energy metabolism (Wikipedia). Cardiolipin biosynthesis occurs mainly in the mitochondria, but there also exists an alternative synthesis route for CDP-diacylglycerol that takes place in the endoplasmic reticulum. This second route may supplement this pathway. All membrane-localized enzymes are coloured dark green in the image. First, dihydroxyacetone phosphate (or glycerone phosphate) from glycolysis is used by the cytosolic enzyme glycerol-3-phosphate dehydrogenase [NAD(+)] to synthesize sn-glycerol 3-phosphate. Second, the mitochondrial outer membrane enzyme glycerol-3-phosphate acyltransferase esterifies an acyl-group to the sn-1 position of sn-glycerol 3-phosphate to form 1-acyl-sn-glycerol 3-phosphate (lysophosphatidic acid or LPA). Third, the enzyme 1-acyl-sn-glycerol-3-phosphate acyltransferase converts LPA into phosphatidic acid (PA or 1,2-diacyl-sn-glycerol 3-phosphate) by esterifying an acyl-group to the sn-2 position of the glycerol backbone. PA is then transferred to the inner mitochondrial membrane to continue cardiolipin synthesis. Fourth, magnesium-dependent phosphatidate cytidylyltransferase catalyzes the conversion of PA into CDP-diacylglycerol. Fifth, CDP-diacylglycerol--glycerol-3-phosphate 3-phosphatidyltransferase synthesizes phosphatidylglycerophosphate (PGP). Sixth, phosphatidylglycerophosphatase and protein-tyrosine phosphatase dephosphorylates PGP to form phosphatidylglycerol (PG). Last, cardiolipin synthase catalyzes the synthesis of cardiolipin by transferring a phosphatidyl group from a second CDP-diacylglycerol to PG. It requires a divalent metal cation cofactor.

## References
PMID 15057822, PMID 22673903, PMID 15489334, PMID 15632090